One subsystem of Path2Models BMID000000141875, a genome-scale metabolic model of Pseudomonas putida (strain KT2440): 35 reactions and 55 genes.
The model assigns no subsystems; reactions are grouped by the KEGG pathway of their KEGG reaction, so a group may be only a fragment of its pathway. Arrows are two-way because the pipeline did not curate directions.

1. succinyl-CoA:acetoacetate CoA-transferase, EC 2.8.3.5
   acetoacetate + succinyl-CoA(5-) ⇌ acetoacetyl-CoA(4-) + succinate(2-)  (intracellular)
   Genes: PP_3122 or PP_3123
   KEGG R00410

2. Acetyl-CoA:acetyl-CoA C-acetyltransferase, EC 2.3.1.16, 2.3.1.9
   CoA + acetoacetyl-CoA(4-) ⇌ 2 acetyl-CoA(4-)  (intracellular)
   Genes: PP_0582 or PP_2051 or PP_2215 or PP_3754 or PP_4636
   KEGG R00238

3. (S)-3-hydroxy-3-methylglutaryl-CoA acetoacetate-lyase (acetyl-CoA-forming), EC 4.1.3.4
   acetoacetate + acetyl-CoA(4-) ⇌ (3S)-3-hydroxy-3-methylglutaryl-CoA(5-)  (intracellular)
   Genes: PP_3394 or PP_3540 or MetaCyc_GIXO_3470_MONOMER or MetaCyc_GIXO_3616_MONOMER
   KEGG R01360

4. (S)-3-Hydroxy-3-methylglutaryl-CoA hydro-lyase (trans-3-methylglutaconyl-CoA-forming), EC 4.2.1.18
   H2O + 3-methylglutaconyl-CoA ⇌ (3S)-3-hydroxy-3-methylglutaryl-CoA(5-)  (intracellular)
   Genes: PP_4066
   KEGG R02085

5. acetyl-CoA:propanoyl-CoA 2-C-acetyltransferase, EC 2.3.1.16, 2.3.1.9
   CoA + 2-methylacetoacetyl-CoA(4-) ⇌ acetyl-CoA(4-) + propionyl-CoA(4-)  (intracellular)
   Genes: PP_2137 or PP_3280
   KEGG R00927

6. (S)-Methylmalonate semialdehyde:NAD+ oxidoreductase (CoA-propanoylating), EC 1.2.1.27
   CoA + NAD(+) + (S)-methylmalonate semialdehyde ⇌ NADH(2-) + CO(2) + propionyl-CoA(4-)  (intracellular)
   Genes: PP_0597 or PP_4667
   KEGG R00935

7. R07603, EC 1.2.4.4
   2 H(+) + (S)-3-methyl-2-oxovalerate + Thiamine diphosphate ⇌ CO(2) + 2-Methyl-1-hydroxybutyl-TPP  (intracellular)
   Genes: PP_4401 or PP_4402 or PP_4187 or PP_4403 or PP_4404 or PP_5366
   KEGG R07603

8. R07604, EC 1.2.4.4
   H(+) + [Dihydrolipoyllysine-residue (2-methylpropanoyl)transferase] S-(2-methylbutanoyl)dihydrolipoyllysine + Thiamine diphosphate ⇌ 2-Methyl-1-hydroxybutyl-TPP + Enzyme N6-(lipoyl)lysine  (intracellular)
   Genes: PP_4401 or PP_4402 or PP_4187 or PP_4403 or PP_4404 or PP_5366
   KEGG R07604

9. enzyme N6-(dihydrolipoyl)lysine:NAD+ oxidoreductase, EC 1.8.1.4
   H(+) + NADH(2-) + Enzyme N6-(lipoyl)lysine ⇌ dihydrolipoylprotein + NAD(+)  (intracellular)
   Genes: PP_4187 or PP_4404 or PP_5366 or PP_4188 or PP_4189 or PP_4401 or PP_4402 or PP_4403 or PP_0338 or PP_0339 or PP_0553 or PP_0554 or PP_0555
   KEGG R07618

10. (S)-2-methylbutanoyl-CoA:enzyme N6-(dihydrolipoyl)lysine S-(2-methylbutanoyl)transferase, EC 2.3.1.168
   dihydrolipoylprotein + 2-methylbutanoyl-CoA ⇌ CoA + [Dihydrolipoyllysine-residue (2-methylpropanoyl)transferase] S-(2-methylbutanoyl)dihydrolipoyllysine  (intracellular)
   Genes: PP_4403 or PP_4187 or PP_4401 or PP_4402 or PP_4404 or PP_5366
   KEGG R03174

11. 2-methylpropanoyl-CoA:enzyme N6-(dihydrolipoyl)lysine S-(2-methylpropanoyl)transferase, EC 2.3.1.168
   dihydrolipoylprotein + isobutyryl-CoA ⇌ CoA + [Dihydrolipoyllysine-residue (2-methylpropanoyl)transferase] S-(2-methylpropanoyl)dihydrolipoyllysine  (intracellular)
   Genes: PP_4403
   KEGG R02662

12. R07600, EC 1.2.4.4
   H(+) + [Dihydrolipoyllysine-residue (2-methylpropanoyl)transferase] S-(2-methylpropanoyl)dihydrolipoyllysine + Thiamine diphosphate ⇌ 2-Methyl-1-hydroxypropyl-TPP + Enzyme N6-(lipoyl)lysine  (intracellular)
   Genes: PP_4401 or PP_4402
   KEGG R07600

13. R07599, EC 1.2.4.4
   2 H(+) + 3-methyl-2-oxobutanoate + Thiamine diphosphate ⇌ CO(2) + 2-Methyl-1-hydroxypropyl-TPP  (intracellular)
   Genes: PP_4401 or PP_4402
   KEGG R07599

14. R07601, EC 1.2.4.4
   2 H(+) + 4-methyl-2-oxopentanoate + Thiamine diphosphate ⇌ CO(2) + 3-Methyl-1-hydroxybutyl-TPP  (intracellular)
   Genes: PP_4401 or PP_4402
   KEGG R07601

15. R07602, EC 1.2.4.4
   H(+) + [Dihydrolipoyllysine-residue (2-methylpropanoyl)transferase] S-(3-methylbutanoyl)dihydrolipoyllysine + Thiamine diphosphate ⇌ 3-Methyl-1-hydroxybutyl-TPP + Enzyme N6-(lipoyl)lysine  (intracellular)
   Genes: PP_4401 or PP_4402
   KEGG R07602

16. 3-methylbutanoyl-CoA:enzyme N6-(dihydrolipoyl)lysine S-(3-methylbutanoyl)transferase, EC 2.3.1.168
   dihydrolipoylprotein + isovaleryl-CoA ⇌ CoA + [Dihydrolipoyllysine-residue (2-methylpropanoyl)transferase] S-(3-methylbutanoyl)dihydrolipoyllysine  (intracellular)
   Genes: PP_4403
   KEGG R04097

17. (3R)-beta-leucine:NAD+ oxidoreductase(deaminating), EC 1.4.1.9
   H2O + (3R)-beta-leucine zwitterion + NAD(+) ⇌ H(+) + NADH(2-) + NH4(+) + 3-oxo-4-methylpentanoate  (intracellular)
   Genes: PP_4617
   KEGG R03960

18. L-leucine:NAD+ oxidoreductase (deaminating), EC 1.4.1.9
   H(+) + NADH(2-) + NH4(+) + 4-methyl-2-oxopentanoate ⇌ L-leucine zwitterion + H2O + NAD(+)  (intracellular)
   Genes: PP_4617 or PP_3511 or MetaCyc_GIXO_4704_MONOMER
   KEGG R01088

19. L-Leucine:2-oxoglutarate aminotransferase, EC 2.6.1.42, 2.6.1.6, 2.6.1.67
   4-methyl-2-oxopentanoate + L-glutamate ⇌ L-leucine zwitterion + 2-oxoglutarate  (intracellular)
   Genes: PP_3511 or PP_4617 or MetaCyc_GIXO_3587_MONOMER
   KEGG R01090

20. L-Valine:2-oxoglutarate aminotransferase, EC 2.6.1.42, 2.6.1.6
   3-methyl-2-oxobutanoate + L-glutamate ⇌ L-valine zwitterion + 2-oxoglutarate  (intracellular)
   Genes: PP_3511 or PP_1872 or PP_4617 or MetaCyc_GIXO_3587_MONOMER
   KEGG R01214

21. L-Isoleucine:2-oxoglutarate aminotransferase, EC 2.6.1.42, 2.6.1.67
   2-oxoglutarate + L-isoleucine zwitterion ⇌ (S)-3-methyl-2-oxovalerate + L-glutamate  (intracellular)
   Genes: PP_3511 or PP_4617 or MetaCyc_GIXO_3587_MONOMER
   KEGG R02199

22. L-Isoleucine:oxygen oxidoreductase (deaminating), EC 1.4.3.2
   H2O + L-isoleucine zwitterion + dioxygen ⇌ NH4(+) + hydrogen peroxide + (S)-3-methyl-2-oxovalerate  (intracellular)
   Genes: PP_3511
   KEGG R02197

23. L-Valine:NAD+ oxidoreductase(deaminating), EC 1.4.1.23, 1.4.1.9
   H(+) + NADH(2-) + NH4(+) + 3-methyl-2-oxobutanoate ⇌ L-valine zwitterion + H2O + NAD(+)  (intracellular)
   Genes: PP_4617 or PP_1872 or PP_3511
   KEGG R01434

24. 3-Hydroxy-2-methylpropanoate:NAD+ oxidoreductase, EC 1.1.1.31, 1.1.1.35
   3-hydroxy-2-isobutyrate + NAD(+) ⇌ H(+) + NADH(2-) + (S)-methylmalonate semialdehyde  (intracellular)
   Genes: PP_2136 or PP_1143 or PP_4666 or MetaCyc_GIXO_1175_MONOMER or MetaCyc_GIXO_4753_MONOMER
   KEGG R05066

25. (S)-Methylmalonate semialdehyde:NAD+ oxidoreductase, EC 1.2.1.3
   H2O + NAD(+) + (S)-methylmalonate semialdehyde ⇌ 2 H(+) + NADH(2-) + methylmalonate(2-)  (intracellular)
   Genes: PP_0545 or PP_2680 or PP_2694 or PP_5258
   KEGG R03869

26. (2S,3S)-3-hydroxy-2-methylbutanoyl-CoA:NAD+ oxidoreductase, EC 1.1.1.178, 1.1.1.35
   H(+) + NADH(2-) + 2-methylacetoacetyl-CoA(4-) ⇌ (2S,3S)-3-hydroxy-2-methylbutanoyl-CoA(4-) + NAD(+)  (intracellular)
   Genes: PP_2136
   KEGG R04203

27. (2S,3S)-3-Hydroxy-2-methylbutanoyl-CoA hydro-liase, EC 4.2.1.17
   H2O + 2-methylbut-2-enoyl-CoA ⇌ (2S,3S)-3-hydroxy-2-methylbutanoyl-CoA(4-)  (intracellular)
   Genes: PP_1845 or PP_2136 or PP_2217 or PP_3284 or PP_4030
   KEGG R04204

28. L-Alanine:3-oxopropanoate aminotransferase, EC 2.6.1.18
   L-alanine zwitterion + (S)-methylmalonate semialdehyde ⇌ (S)-3-aminoisobutyric acid zwitterion + pyruvate  (intracellular)
   Genes: PP_0596
   KEGG R04187

29. L-3-amino-isobutanoate:2-oxoglutarate aminotransferase, EC 2.6.1.22
   2-oxoglutarate + (S)-3-aminoisobutyric acid zwitterion ⇌ L-glutamate + (S)-methylmalonate semialdehyde  (intracellular)
   Genes: MetaCyc_GIXO_222_MONOMER
   KEGG R04188

30. 3-Methylcrotonoyl-CoA:carbon-dioxide ligase (ADP-forming), EC 6.4.1.4
   H(+) + ADP + phosphate + 3-methylglutaconyl-CoA ⇌ ATP + 3-methylbut-2-enoyl-CoA + bicarbonate  (intracellular)
   Genes: PP_4065 or PP_4067
   KEGG R04138

31. 3-Hydroxyisopentyl-CoA hydro-lyase, EC 4.2.1.17
   H2O + 3-methylbut-2-enoyl-CoA ⇌ 3-hydroxyisovaleryl-CoA  (intracellular)
   Genes: PP_1845 or PP_2136 or PP_2217 or PP_3284 or PP_4030
   KEGG R04137

32. 3-methylbutanoyl-CoA:(acceptor) 2,3-oxidoreductase, EC 1.3.8.4, 1.3.8.7, 1.3.99.10, 1.3.99.3
   H(+) + isovaleryl-CoA + FAD ⇌ H(+) + FADH2 + 3-methylbut-2-enoyl-CoA  (intracellular)
   Genes: PP_4064 or PP_2437 or PP_2793
   KEGG R04095

33. (S)-3-Hydroxyisobutyryl-CoA hydro-lyase, EC 4.2.1.17
   H2O + methacrylyl-CoA ⇌ (S)-3-hydroxyisobutyryl-CoA  (intracellular)
   Genes: PP_1845 or PP_2136 or PP_2217 or PP_3284 or PP_4030
   KEGG R04224

34. 2-methylpropanoyl-CoA:(acceptor) 2,3-oxidoreductase, EC 1.3.8.1, 1.3.8.7, 1.3.99.-, 1.3.99.12
   AH2 + methacrylyl-CoA ⇌ isobutyryl-CoA + an oxidized electron acceptor  (intracellular)
   Genes: PP_2437 or PP_2793 or PP_4948
   KEGG R02661

35. (S)-2-methylbutanoyl-CoA:acceptor 2,3-oxidoreductase, EC 1.3.8.1, 1.3.8.7, 1.3.99.12, 1.3.99.2, 1.3.99.3
   AH2 + 2-methylbut-2-enoyl-CoA ⇌ 2-methylbutanoyl-CoA + an oxidized electron acceptor  (intracellular)
   Genes: PP_2437 or PP_2793 or PP_4948
   KEGG R03172

Subsystem: Valine, leucine and isoleucine degradation